Model Exported from COBRA Toolbox (hongzhonglu/yeast_GEM_multi_omics_analysis): Sphingoglycolipid metabolism
Organism: Saccharomyces cerevisiae S288C
11 reactions and 5 genes.

reaction | equation | compartment | EC | gene rule | PMID
r_0747: MIPC synthase | GDP-alpha-D-mannose + inositol-P-ceramide A (C24) -> GDP + H+ + mannosylinositol phosphorylceramide A (C24) | cytoplasm | - | (CSG2 and CSH1) or (CSG2 and SUR1) | -
r_0749: MIPC synthase | GDP-alpha-D-mannose + inositol-P-ceramide B' (C24) -> GDP + H+ + mannosylinositol phosphorylceramide B' (C24) | cytoplasm | - | (CSG2 and CSH1) or (CSG2 and SUR1) | -
r_0750: MIPC synthase | GDP-alpha-D-mannose + inositol-P-ceramide B' (C26) -> GDP + H+ + mannosylinositol phosphorylceramide B' (C26) | cytoplasm | - | (CSG2 and CSH1) or (CSG2 and SUR1) | -
r_0751: MIPC synthase | GDP-alpha-D-mannose + inositol-P-ceramide B (C24) -> GDP + H+ + mannosylinositol phosphorylceramide B (C24) | cytoplasm | - | (CSG2 and CSH1) or (CSG2 and SUR1) | -
r_0752: MIPC synthase | GDP-alpha-D-mannose + inositol-P-ceramide B (C26) -> GDP + H+ + mannosylinositol phosphorylceramide B (C26) | cytoplasm | - | (CSG2 and CSH1) or (CSG2 and SUR1) | -
r_0753: MIPC synthase | GDP-alpha-D-mannose + inositol-P-ceramide C (C24) -> GDP + H+ + mannosylinositol phosphorylceramide C (C24) | cytoplasm | - | (CSG2 and CSH1) or (CSG2 and SUR1) | -
r_0754: MIPC synthase | GDP-alpha-D-mannose + inositol-P-ceramide C (C26) -> GDP + H+ + mannosylinositol phosphorylceramide C (C26) | cytoplasm | - | (CSG2 and CSH1) or (CSG2 and SUR1) | -
r_0755: MIPC synthase | GDP-alpha-D-mannose + inositol-P-ceramide D (C24) -> GDP + H+ + mannosylinositol phosphorylceramide D (C24) | cytoplasm | - | (CSG2 and CSH1) or (CSG2 and SUR1) | -
r_0756: MIPC synthase | GDP-alpha-D-mannose + inositol-P-ceramide D (C26) -> GDP + H+ + mannosylinositol phosphorylceramide D (C26) | cytoplasm | - | (CSG2 and CSH1) or (CSG2 and SUR1) | -
r_3443: IPC synthase (PI (1-18:1, 2-18:1) ceramide-1 (C26)) | ceramide-1 (C26) + 1-phosphatidyl-1D-myo-inositol (1-18:1, 2-18:1) -> inositol-P-ceramide A (C26) + diglyceride (1-18:1, 2-18:1) | cytoplasm | - | KEI1 and AUR1 | -
r_0748: MIPC synthase | GDP-alpha-D-mannose + inositol-P-ceramide A (C26) -> GDP + H+ + mannosylinositol phosphorylceramide A (C26) | cytoplasm | - | (CSG2 and CSH1) or (CSG2 and SUR1) | -